Pathway: Sulfur cycle - Helicobacter pylori oki828
KEGG pathway hpyh01320
Organism: Helicobacter pylori oki828 (Prokaryotes > Bacteria > Campylobacterota > Helicobacter)
The steps and any description are KEGG's general ones. This genome's genes are matched to them by orthology.
Class: Pathway map

Sulfur is one of the six most common chemical elements CHNOPS that constitute living organisms. This map shows a biogeochemical cycle of sulfur compounds and how different microorganisms are responsible for chemical transformations under different environments including atmospheric, hydrospheric and lithospheric environments. Details of chemical reactions and responsible enzymes are shown in map00920 for Sulfur metabolism. Here chemical transformations are represented by KEGG modules, including sulfur reduction from elemental sulfur to hydrogen sulfide by sulfur-reducing bacteria and archaea, sulfide oxidation from hydrogen sulfide to elemental sulfur by sulfur-oxidizing phototrophs, sulfur oxidataion from thiosulfate to sulfate by sulfur-oxidizing chemotrophs, dissimilatory sulfate reduction by sulfate-reducing bacteria and archaea, and assimilatory sulfate reduction by both prokaryotes and eukaryotes excluding animals.

## Reactions
* Hydrogen sulfide => L-Cysteine. O-Acetyl-L-serine + Hydrogen sulfide <=> L-Cysteine + Acetate (R00897, EC 2.5.1.47). Catalysed by cysteine synthase: HPOKI828_00615.

## Modules complete in this genome
* Cysteine biosynthesis, serine => cysteine (M00021)
